Ubiquinone and other terpenoid-quinone biosynthesis in Gardnerella vaginalis
Subsystem of 2702.176 (emmamglass/Gardnerella_Pangenome), a genome-scale metabolic model of Gardnerella vaginalis. It holds 7 reactions and 4 genes.
The model file names no subsystems; reactions are grouped by the subsystem or pathway that their identifiers have in BiGG, VMH, KEGG or MetaCyc, so a group may be only a fragment of its pathway.
The model names genes by KEGG entries, such as mbar:MSBR2_2594. These are probably homologs, not this organism's own genes.

- 2-Polyprenyl-6-methoxy-1,4-benzoquinone + S-Adenosyl-L-methionine ⇌ 2-Polyprenyl-3-methyl-6-methoxy-1,4-benzoquinone + S-Adenosyl-homocysteine + H+ in the cytosol. R08774 (EC 2.1.1.201), encoded by mbar:MSBR2_2594.
- 2dmmq7 + S-Adenosyl-L-methionine ⇌ mql7 + S-Adenosyl-homocysteine + H+ in the cytosol. S-Adenosyl-L-Methione:Demethylmenaquinone Methyltransferase (EC 2.1.1.163), encoded by mbar:MSBR2_2594.
- Demethylmenaquinol + S-Adenosyl-L-methionine ⇌ Menaquinol + S-Adenosyl-homocysteine + H+ in the cytosol. S-adenosyl-L-methione:demethylmenaquinol methyltransferase (EC 2.1.1.163), encoded by mbar:MSBR2_2594.
- 2-Octaprenyl-6-methoxy-1,4-benzoquinone + S-Adenosyl-L-methionine → 2-Octaprenyl-3-methyl-6-methoxy-1,4-benzoquinone + S-Adenosyl-homocysteine + H+ in the cytosol. rxn03397_c (EC 2.1.1.201), encoded by mbar:MSBR2_2594.
- 1-4-Dihydroxy-2-naphthoate + Phytyl diphosphate → Demethylphylloquinone + CO2 + PPi + 2 H+ in the cytosol. rxn04673 (EC 2.5.1.-), encoded by gvh:HMPREF9231_0993.
- Demethylphylloquinone + S-Adenosyl-L-methionine → Vitamin K1 + S-Adenosyl-homocysteine + H+ in the cytosol. rxn04674 (EC 2.1.1.163), encoded by mbar:MSBR2_2594.
- L-Tyrosine + 2-Oxoglutarate ⇌ p-hydroxyphenylpyruvate + L-Glutamate in the cytosol. Tyrosine Transaminase (EC 2.6.1.1, 2.6.1.5, 2.6.1.57), encoded by gvh:HMPREF9231_0222 or gvh:HMPREF9231_1230.

Genes: mbar:MSBR2_2594, gvh:HMPREF9231_0993, gvh:HMPREF9231_0222, gvh:HMPREF9231_1230